The Consensus Genome-Scale Metabolic Model of Yeast (hongzhonglu/digital_cell_course): Transport [erm, gm]
Organism: Saccharomyces cerevisiae S288C
32 reactions and 2 genes.

- diglyceride (1-16:0, 2-16:1) [endoplasmic reticulum membrane] <-> diglyceride (1-16:0, 2-16:1) [Golgi membrane]. diglyceride (1-16:0, 2-16:1) transport, ER membrane-Golgi membrane, no gene assigned.
- diglyceride (1-16:1, 2-16:1) [endoplasmic reticulum membrane] <-> diglyceride (1-16:1, 2-16:1) [Golgi membrane]. diglyceride (1-16:1, 2-16:1) transport, ER membrane-Golgi membrane, no gene assigned.
- diglyceride (1-18:0, 2-16:1) [endoplasmic reticulum membrane] <-> diglyceride (1-18:0, 2-16:1) [Golgi membrane]. diglyceride (1-18:0, 2-16:1) transport, ER membrane-Golgi membrane, no gene assigned.
- diglyceride (1-18:1, 2-16:1) [endoplasmic reticulum membrane] <-> diglyceride (1-18:1, 2-16:1) [Golgi membrane]. diglyceride (1-18:1, 2-16:1) transport, ER membrane-Golgi membrane, no gene assigned.
- diglyceride (1-16:0, 2-18:1) [endoplasmic reticulum membrane] <-> diglyceride (1-16:0, 2-18:1) [Golgi membrane]. diglyceride (1-16:0, 2-18:1) transport, ER membrane-Golgi membrane, no gene assigned.
- diglyceride (1-16:1, 2-18:1) [endoplasmic reticulum membrane] <-> diglyceride (1-16:1, 2-18:1) [Golgi membrane]. diglyceride (1-16:1, 2-18:1) transport, ER membrane-Golgi membrane, no gene assigned.
- diglyceride (1-18:0, 2-18:1) [endoplasmic reticulum membrane] <-> diglyceride (1-18:0, 2-18:1) [Golgi membrane]. diglyceride (1-18:0, 2-18:1) transport, ER membrane-Golgi membrane, no gene assigned.
- diglyceride (1-18:1, 2-18:1) [endoplasmic reticulum membrane] <-> diglyceride (1-18:1, 2-18:1) [Golgi membrane]. diglyceride (1-18:1, 2-18:1) transport, ER membrane-Golgi membrane, no gene assigned.
- phosphatidate (1-16:0, 2-16:1) [endoplasmic reticulum membrane] <-> phosphatidate (1-16:0, 2-16:1) [Golgi membrane]. phosphatidate (1-16:0, 2-16:1) transport, ER membrane-Golgi membrane, no gene assigned.
- phosphatidate (1-16:1, 2-16:1) [endoplasmic reticulum membrane] <-> phosphatidate (1-16:1, 2-16:1) [Golgi membrane]. phosphatidate (1-16:1, 2-16:1) transport, ER membrane-Golgi membrane, no gene assigned.
- phosphatidate (1-18:0, 2-16:1) [endoplasmic reticulum membrane] <-> phosphatidate (1-18:0, 2-16:1) [Golgi membrane]. phosphatidate (1-18:0, 2-16:1) transport, ER membrane-Golgi membrane, no gene assigned.
- phosphatidate (1-18:1, 2-16:1) [endoplasmic reticulum membrane] <-> phosphatidate (1-18:1, 2-16:1) [Golgi membrane]. phosphatidate (1-18:1, 2-16:1) transport, ER membrane-Golgi membrane, no gene assigned.
- phosphatidate (1-16:0, 2-18:1) [endoplasmic reticulum membrane] <-> phosphatidate (1-16:0, 2-18:1) [Golgi membrane]. phosphatidate (1-16:0, 2-18:1) transport, ER membrane-Golgi membrane, no gene assigned.
- phosphatidate (1-16:1, 2-18:1) [endoplasmic reticulum membrane] <-> phosphatidate (1-16:1, 2-18:1) [Golgi membrane]. phosphatidate (1-16:1, 2-18:1) transport, ER membrane-Golgi membrane, no gene assigned.
- phosphatidate (1-18:0, 2-18:1) [endoplasmic reticulum membrane] <-> phosphatidate (1-18:0, 2-18:1) [Golgi membrane]. phosphatidate (1-18:0, 2-18:1) transport, ER membrane-Golgi membrane, no gene assigned.
- phosphatidate (1-18:1, 2-18:1) [endoplasmic reticulum membrane] <-> phosphatidate (1-18:1, 2-18:1) [Golgi membrane]. phosphatidate (1-18:1, 2-18:1) transport, ER membrane-Golgi membrane, no gene assigned.
- 1-phosphatidyl-1D-myo-inositol (1-16:0, 2-16:1) [endoplasmic reticulum membrane] <-> 1-phosphatidyl-1D-myo-inositol (1-16:0, 2-16:1) [Golgi membrane]. 1-phosphatidyl-1D-myo-inositol (1-16:0, 2-16:1) transport, ER membrane-Golgi membrane, no gene assigned.
- 1-phosphatidyl-1D-myo-inositol (1-16:1, 2-16:1) [endoplasmic reticulum membrane] <-> 1-phosphatidyl-1D-myo-inositol (1-16:1, 2-16:1) [Golgi membrane]. 1-phosphatidyl-1D-myo-inositol (1-16:1, 2-16:1) transport, ER membrane-Golgi membrane, no gene assigned.
- 1-phosphatidyl-1D-myo-inositol (1-18:0, 2-16:1) [endoplasmic reticulum membrane] <-> 1-phosphatidyl-1D-myo-inositol (1-18:0, 2-16:1) [Golgi membrane]. 1-phosphatidyl-1D-myo-inositol (1-18:0, 2-16:1) transport, ER membrane-Golgi membrane, no gene assigned.
- 1-phosphatidyl-1D-myo-inositol (1-18:1, 2-16:1) [endoplasmic reticulum membrane] <-> 1-phosphatidyl-1D-myo-inositol (1-18:1, 2-16:1) [Golgi membrane]. 1-phosphatidyl-1D-myo-inositol (1-18:1, 2-16:1) transport, ER membrane-Golgi membrane, no gene assigned.
- 1-phosphatidyl-1D-myo-inositol (1-16:0, 2-18:1) [endoplasmic reticulum membrane] <-> 1-phosphatidyl-1D-myo-inositol (1-16:0, 2-18:1) [Golgi membrane]. 1-phosphatidyl-1D-myo-inositol (1-16:0, 2-18:1) transport, ER membrane-Golgi membrane, no gene assigned.
- 1-phosphatidyl-1D-myo-inositol (1-16:1, 2-18:1) [endoplasmic reticulum membrane] <-> 1-phosphatidyl-1D-myo-inositol (1-16:1, 2-18:1) [Golgi membrane]. 1-phosphatidyl-1D-myo-inositol (1-16:1, 2-18:1) transport, ER membrane-Golgi membrane, no gene assigned.
- 1-phosphatidyl-1D-myo-inositol (1-18:0, 2-18:1) [endoplasmic reticulum membrane] <-> 1-phosphatidyl-1D-myo-inositol (1-18:0, 2-18:1) [Golgi membrane]. 1-phosphatidyl-1D-myo-inositol (1-18:0, 2-18:1) transport, ER membrane-Golgi membrane, no gene assigned.
- 1-phosphatidyl-1D-myo-inositol (1-18:1, 2-18:1) [endoplasmic reticulum membrane] <-> 1-phosphatidyl-1D-myo-inositol (1-18:1, 2-18:1) [Golgi membrane]. 1-phosphatidyl-1D-myo-inositol (1-18:1, 2-18:1) transport, ER membrane-Golgi membrane, no gene assigned.
- phosphatidyl-L-serine (1-16:0, 2-16:1) [endoplasmic reticulum membrane] <-> phosphatidyl-L-serine (1-16:0, 2-16:1) [Golgi membrane]. phosphatidyl-L-serine (1-16:0, 2-16:1) transport, ER membrane-Golgi membrane, encoded by NEO1 [YIL048W] or DNF3 [YMR162C].
- phosphatidyl-L-serine (1-16:1, 2-16:1) [endoplasmic reticulum membrane] <-> phosphatidyl-L-serine (1-16:1, 2-16:1) [Golgi membrane]. phosphatidyl-L-serine (1-16:1, 2-16:1) transport, ER membrane-Golgi membrane, encoded by NEO1 [YIL048W] or DNF3 [YMR162C].
- phosphatidyl-L-serine (1-18:0, 2-16:1) [endoplasmic reticulum membrane] <-> phosphatidyl-L-serine (1-18:0, 2-16:1) [Golgi membrane]. phosphatidyl-L-serine (1-18:0, 2-16:1) transport, ER membrane-Golgi membrane, encoded by NEO1 [YIL048W] or DNF3 [YMR162C].
- phosphatidyl-L-serine (1-18:1, 2-16:1) [endoplasmic reticulum membrane] <-> phosphatidyl-L-serine (1-18:1, 2-16:1) [Golgi membrane]. phosphatidyl-L-serine (1-18:1, 2-16:1) transport, ER membrane-Golgi membrane, encoded by NEO1 [YIL048W] or DNF3 [YMR162C].
- phosphatidyl-L-serine (1-16:0, 2-18:1) [endoplasmic reticulum membrane] <-> phosphatidyl-L-serine (1-16:0, 2-18:1) [Golgi membrane]. phosphatidyl-L-serine (1-16:0, 2-18:1) transport, ER membrane-Golgi membrane, encoded by NEO1 [YIL048W] or DNF3 [YMR162C].
- phosphatidyl-L-serine (1-16:1, 2-18:1) [endoplasmic reticulum membrane] <-> phosphatidyl-L-serine (1-16:1, 2-18:1) [Golgi membrane]. phosphatidyl-L-serine (1-16:1, 2-18:1) transport, ER membrane-Golgi membrane, encoded by NEO1 [YIL048W] or DNF3 [YMR162C].
- phosphatidyl-L-serine (1-18:0, 2-18:1) [endoplasmic reticulum membrane] <-> phosphatidyl-L-serine (1-18:0, 2-18:1) [Golgi membrane]. phosphatidyl-L-serine (1-18:0, 2-18:1) transport, ER membrane-Golgi membrane, encoded by NEO1 [YIL048W] or DNF3 [YMR162C].
- phosphatidyl-L-serine (1-18:1, 2-18:1) [endoplasmic reticulum membrane] <-> phosphatidyl-L-serine (1-18:1, 2-18:1) [Golgi membrane]. phosphatidyl-L-serine (1-18:1, 2-18:1) transport, ER membrane-Golgi membrane, encoded by NEO1 [YIL048W] or DNF3 [YMR162C].

Genes: NEO1, DNF3